SRR9274769.asm1 (Gibbons-Lab/2021_microbiome_course_data): Secondary transporters
Organism: an organism or community that the file does not name
7 reactions and 4 genes.
The model file names no subsystems; reactions are grouped by the subsystem or pathway that their identifiers have in BiGG, VMH, KEGG or MetaCyc, so a group may be only a fragment of its pathway.

1. CELBt2
   Cellobiose [extracellular space] + H+ [extracellular space] -> Cellobiose [cytosol] + H+ [cytosol]
   Genes: k141_34_3

2. Chorismate transport inout via proton symport (CHORt2)
   Chorismate [extracellular space] + H+ [extracellular space] -> Chorismate [cytosol] + H+ [cytosol]

3. GALt2_3
   Beta D-Galactose [extracellular space] + H+ [extracellular space] -> Beta D-Galactose [cytosol] + H+ [cytosol]
   Genes: k141_34_3

4. GLCAt2
   Alpha D-glucose [extracellular space] + H+ [extracellular space] -> Alpha D-glucose [cytosol] + H+ [cytosol]
   Genes: k141_34_3

5. NAt6
   H+ [extracellular space] + Sodium [extracellular space] -> H+ [cytosol] + Sodium [cytosol]
   Genes: k141_16_42

6. D sorbitol transport in via proton symport (SBTt2)
   H+ [extracellular space] + D-Sorbitol [extracellular space] -> H+ [cytosol] + D-Sorbitol [cytosol]
   Genes: k141_34_12 or k141_34_3

7. XANt3
   Uracil [extracellular space] + Xanthine [extracellular space] -> Uracil [cytosol] + Xanthine [cytosol]
   Genes: k141_26_106

Genes: k141_34_3, k141_16_42, k141_34_12, k141_26_106